Alanine, aspartate and glutamate metabolism in an organism or community that the file does not name
Subsystem of bin26.mdl (vicru93/Community-scale-metabolic-modelling-in-AD), a genome-scale metabolic model of an organism or community that the file does not name. It holds 13 reactions and 21 genes.
The model file names no subsystems; reactions are grouped by the subsystem or pathway that their identifiers have in BiGG, VMH, KEGG or MetaCyc, so a group may be only a fragment of its pathway.

1. Carbon-dioxide:ammonia ligase (ADP-forming,carbamate-phosphorylating) (rxn00113_c0), EC 6.3.4.16
   H2O + 2 ATP + CO2 + NH3 => 2 ADP + Phosphate + 3 H+ + Carbamoylphosphate  (cytosol)
   Genes: bin26.fa_assembly.RAST.CDS.1322 and bin26.fa_assembly.RAST.CDS.1322_mRNA
   Rhea 10627; KEGG R00149; MetaNetX MNXR96884

2. (S)-1-pyrroline-5-carboxylate:NADP+ oxidoreductase (rxn00504_c0), EC 1.5.1.12
   2 H2O + NADP + 1-Pyrroline-5-carboxylate <=> NADPH + L-Glutamate + H+  (cytosol)
   Genes: bin26.fa_assembly.RAST.CDS.290
   Rhea 24885; KEGG R00708; MetaNetX MNXR138986, MNXR106651

3. L-Alanine:2-oxoglutarate aminotransferase (rxn00191_c0), EC 2.6.1.2
   2-Oxoglutarate + L-Alanine <=> Pyruvate + L-Glutamate  (cytosol)
   Genes: bin26.fa_assembly.RAST.CDS.199_mRNA and bin26.fa_assembly.RAST.CDS.199
   Rhea 19456; KEGG R00258; MetaNetX MNXR95698

4. L-glutamine:D-fructose-6-phosphate isomerase (deaminating) (rxn00555_c0), EC 2.6.1.16
   L-Glutamine + D-fructose-6-phosphate <=> L-Glutamate + D-Glucosamine phosphate  (cytosol)
   Genes: bin26.fa_assembly.RAST.CDS.610 and bin26.fa_assembly.RAST.CDS.610_mRNA
   Rhea 13240, 13238; KEGG R00768; MetaNetX MNXR138476

5. L-Glutamate:NADP+ oxidoreductase (deaminating) (rxn00184_c0), EC 1.4.1.4, 1.4.1.3
   H2O + NADP + L-Glutamate <=> NADPH + NH3 + 2-Oxoglutarate + H+  (cytosol)
   Genes: (bin26.fa_assembly.RAST.CDS.890_mRNA and bin26.fa_assembly.RAST.CDS.890) or (bin26.fa_assembly.RAST.CDS.1247 and bin26.fa_assembly.RAST.CDS.1247_mRNA)
   Rhea 11615; KEGG R00248; MetaNetX MNXR100086

6. L-Aspartate:2-oxoglutarate aminotransferase (rxn00260_c0), EC 2.6.1.1
   2-Oxoglutarate + L-Aspartate <=> L-Glutamate + Oxaloacetate  (cytosol)
   Genes: bin26.fa_assembly.RAST.CDS.1522 and bin26.fa_assembly.RAST.CDS.1188 and bin26.fa_assembly.RAST.CDS.1188_mRNA and bin26.fa_assembly.RAST.CDS.1522_mRNA
   Rhea 21827; KEGG R00355; MetaNetX MNXR96079

7. L-Glutamate:NADP+ oxidoreductase (transaminating) (rxn00085_c0), EC 1.4.1.13
   NADP + 2 L-Glutamate <=> NADPH + 2-Oxoglutarate + L-Glutamine + H+  (cytosol)
   Genes: bin26.fa_assembly.RAST.CDS.1247 and bin26.fa_assembly.RAST.CDS.1247_mRNA
   Rhea 11613, 15504; KEGG R00114; MetaNetX MNXR100291

8. L-aspartate:L-glutamine amido-ligase (AMP-forming) (rxn00416_c0), EC 6.3.5.4
   H2O + ATP + L-Aspartate + L-Glutamine => PPi + AMP + L-Glutamate + 2 H+ + L-Asparagine  (cytosol)
   Genes: bin26.fa_assembly.RAST.CDS.126_mRNA and bin26.fa_assembly.RAST.CDS.126
   Rhea 12231, 12229; KEGG R00578; MetaNetX MNXR96059

9. L-Asparagine amidohydrolase (rxn00342_c0), EC 3.5.1.38, 3.5.1.1
   H2O + L-Asparagine => NH3 + L-Aspartate  (cytosol)
   Genes: bin26.fa_assembly.RAST.CDS.1531 and bin26.fa_assembly.RAST.CDS.1531_mRNA
   Rhea 21019, 21017; KEGG R00485; MetaNetX MNXR96056

10. L-Aspartic acid:oxygen oxidoreductase (deaminating) (rxn00262_c0), EC 1.4.3.16, 1.4.3.2
   H2O + O2 + L-Aspartate => NH3 + H2O2 + Oxaloacetate  (cytosol)
   Genes: bin26.fa_assembly.RAST.CDS.1749_mRNA and bin26.fa_assembly.RAST.CDS.1749
   Rhea 19028; KEGG R00357; MetaNetX MNXR96088

11. L-Citrulline:L-aspartate ligase (AMP-forming) (rxn01434_c0), EC 6.3.4.5
   ATP + L-Aspartate + Citrulline => PPi + AMP + 2 H+ + L-Argininosuccinate  (cytosol)
   Rhea 10933, 10935; KEGG R01954; MetaNetX MNXR141914, MNXR95949

12. 2-(Nomega-L-arginino)succinate arginine-lyase (fumarate-forming) (rxn00802_c0), EC 4.3.2.1
   L-Argininosuccinate => L-Arginine + Fumarate  (cytosol)
   Rhea 24023; KEGG R01086; MetaNetX MNXR95948

13. L-Alanine:glyoxylate aminotransferase (rxn00272_c0), EC 2.6.1.44
   L-Alanine + Glyoxalate => Pyruvate + Glycine  (cytosol)
   Rhea 24251, 24249; KEGG R00369; MetaNetX MNXR95618